AGORA2 Blautia gnavus ERR1022310: Vitamin B6 metabolism
Organism: Blautia gnavus ERR1022310
7 reactions and 6 genes.

1. Erythrose 4-phosphate dehydrogenase (E4PD), EC 1.2.1.72
   D-Erythrose 4-phosphate + H2O + NAD+ <-> 4-Phospho-D-erythronate + 2 H+ + NADH  (cytosol)
   Genes: ERR1022310.contigs.RAST.CDS.1683

2. Pyridoxine biosynthesis glutamine amidotransferase (PLPS), EC 2.4.2.-
   Glyceraldehyde 3-phosphate + L-glutamine + D-ribulose 5-phosphate(2-) -> L-glutamate + 3 H2O + H+ + phosphate + Pyridoxal 5-phosphate  (cytosol)
   Genes: ERR1022310.contigs.RAST.CDS.1553 or ERR1022310.contigs.RAST.CDS.1552

3. O-Phospho-4-hydroxy-L-threonine:2-oxoglutarate aminotransferase (OHPBAT), EC 2.6.1.52
   L-glutamate + 2-Oxo-3-hydroxy-4-phosphobutanoate <-> 2-Oxoglutarate + O-Phospho-4-hydroxy-L-threonine  (cytosol)
   Genes: ERR1022310.contigs.RAST.CDS.2698

4. 4-Hydroxy-L-threonine synthase (4HTHRS), EC 4.2.3.1
   H2O + O-Phospho-4-hydroxy-L-threonine -> 4-Hydroxy-L-threonine + phosphate  (cytosol)
   Genes: ERR1022310.contigs.RAST.CDS.1914

5. Pyridoxamine Kinase (PYDAMK), EC 2.7.1.35
   ATP + Pyridoxamine -> ADP + H+ + Pyridoxamine 5-phosphate  (cytosol)
   Genes: ERR1022310.contigs.RAST.CDS.1227

6. Pyridoxal Kinase (PYDXK), EC 2.7.1.35
   ATP + Pyridoxal -> ADP + H+ + Pyridoxal 5-phosphate  (cytosol)
   Genes: ERR1022310.contigs.RAST.CDS.1227

7. Pyridoxine Kinase (PYDXNK), EC 2.7.1.35
   ATP + Pyridoxine -> ADP + H+ + Pyridoxine 5-phosphate  (cytosol)
   Genes: ERR1022310.contigs.RAST.CDS.1227